Organism: Rattus norvegicus
Category: Metabolic
Propagated by homology from PW022406

## Summary
A triglyceride (TG, triacylglycerol, TAG, or triacylglyceride) is an ester derived from glycerol and three fatty acids. Triglycerides are the main constituents of body fat in humans and other animals, as well as vegetable fat. They are also present in the blood to enable the bidirectional transference of adipose fat and blood glucose from the liver, and are a major component of human skin oils (Wikipedia). De novo biosynthesis of triglycerides is also known as the phosphatidic acid pathway, and it is mainly associated with the liver and adipose tissue. All membrane-localized enzymes are coloured dark green in the image. First, dihydroxyacetone phosphate (or glycerone phosphate) from glycolysis is used by the cytosolic enzyme glycerol-3-phosphate dehydrogenase [NAD(+)] to synthesize sn-glycerol 3-phosphate. Second, the mitochondrial outer membrane enzyme glycerol-3-phosphate acyltransferase esterifies an acyl-group to the sn-1 position of sn-glycerol 3-phosphate to form 1-acyl-sn-glycerol 3-phosphate (lysophosphatidic acid or LPA). The next three steps are localized to the endoplasmic reticulum membrane. The enzyme 1-acyl-sn-glycerol-3-phosphate acyltransferase converts LPA into phosphatidic acid (1,2-diacyl-sn-glycerol 3-phosphate) by esterifying an acyl-group to the sn-2 position of the glycerol backbone. Next, magnesium-dependent phosphatidate phosphatase catalyzes the conversion of phosphatidic acid into diacylglycerol. Last, the enzyme diacylglycerol O-acyltransferase synthesizes triacylglycerol from diacylglycerol and a fatty acyl-CoA.

## Proteins
Glycerol-3-phosphate dehydrogenase [NAD(+)] (Gpd1l, D3ZAP9); Glycerol-3-phosphate acyltransferase 2, mitochondrial (Gpat2, D3ZI76); 1-acylglycerol-3-phosphate O-acyltransferase 1; Lipin 2; Diacylglycerol O-acyltransferase 1 (Dgat1, Q9ERM3)

## Metabolites
Adrenoyl-CoA; Coenzyme A; DG(16:1(9Z)/22:4(7Z,10Z,13Z,16Z)/0:0); Dihydroxyacetone phosphate; Docosahexaenoyl-CoA; Glycerol 3-phosphate; Hydrogen Ion; LPA(16:1(9Z)/0:0); NAD; NADH; PA(16:1(9Z)/22:4(7Z,10Z,13Z,16Z)); Palmitoleyl-CoA; Phosphate; TG(16:1(9Z)/22:4(7Z,10Z,13Z,16Z)/22:6(4Z,7Z,10Z,13Z,16Z,19Z)); Water

## Reactions and transport
1. NADH + Dihydroxyacetone phosphate + Hydrogen Ion => NAD + Glycerol 3-phosphate; catalysed by Glycerol-3-phosphate dehydrogenase [NAD(+)], cytoplasmic (Gpd1l)
2. Palmitoleyl-CoA + Glycerol 3-phosphate => Coenzyme A + LPA(16:1(9Z)/0:0); catalysed by Glycerol-3-phosphate acyltransferase 2, mitochondrial (Gpat2)
3. Transport: LPA(16:1(9Z)/0:0) [Mitochondrial Outer Membrane] => LPA(16:1(9Z)/0:0) [Endoplasmic Reticulum Membrane]
4. LPA(16:1(9Z)/0:0) + Adrenoyl-CoA => Coenzyme A + PA(16:1(9Z)/22:4(7Z,10Z,13Z,16Z)); catalysed by 1-acylglycerol-3-phosphate O-acyltransferase 1
5. PA(16:1(9Z)/22:4(7Z,10Z,13Z,16Z)) + Water => DG(16:1(9Z)/22:4(7Z,10Z,13Z,16Z)/0:0) + Phosphate; catalysed by Lipin 2
6. Docosahexaenoyl-CoA + DG(16:1(9Z)/22:4(7Z,10Z,13Z,16Z)/0:0) => Coenzyme A + TG(16:1(9Z)/22:4(7Z,10Z,13Z,16Z)/22:6(4Z,7Z,10Z,13Z,16Z,19Z)); catalysed by Diacylglycerol O-acyltransferase (Dgat1)

## Linked pathways
Glycolysis via Dihydroxyacetone phosphate

Pathway: De Novo Triacylglycerol Biosynthesis TG(16:1(9Z)/22:4(7Z,10Z,13Z,16Z)/22:6(4Z,7Z,10Z,13Z,16Z,19Z)) (SMP0089795, PW090815)